One subsystem of SRR9220794.asm1 (Gibbons-Lab/2021_microbiome_course_data), a genome-scale metabolic model of an organism or community that the file does not name: 5 reactions and 17 genes.
The model file names no subsystems; reactions are grouped by the subsystem or pathway that their identifiers have in BiGG, VMH, KEGG or MetaCyc, so a group may be only a fragment of its pathway.

reaction | equation | compartment | EC | gene rule | PMID
Menaquinol oxidase  71 protons | 2 H+ [cytosol] + Menaquinol 7 [cytosol] + 0.5 O2 [cytosol] -> H2O [cytosol] + 2 H+ [extracellular space] + Menaquinone 7 [cytosol] | several | - | (k141_128_10 and k141_128_11) or (k141_89_13 and k141_89_14) or (k141_128_10 and k141_245_149 and k141_284_11 and k141_284_12) | -
Menauinol oxidase  72 protons | 4 H+ [cytosol] + Menaquinol 7 [cytosol] + 0.5 O2 [cytosol] -> H2O [cytosol] + 4 H+ [extracellular space] + Menaquinone 7 [cytosol] | several | - | k141_89_12 and k141_89_13 and k141_89_14 | -
FMN reductase  NADPH dependent | FMN C17H19N4O9P + H+ + NADPH -> Flavin mononucleotide reduced C17H21N4O9P + NADP+ | cytosol | - | k141_305_107 | -
Heme O synthase | Farnesyl diphosphate + H2O + Protoheme -> Heme O C49H56FeN4O5 + Diphosphate | cytosol | 2.5.1.- | k141_89_16 | -
Nitrate reductase | 2 H+ [cytosol] + Menaquinol 7 [cytosol] + Nitrate [cytosol] -> H2O [cytosol] + 2 H+ [extracellular space] + Menaquinone 7 [cytosol] + Nitrite [cytosol] | several | - | k141_196_28 or (k141_126_1 and k141_196_28) or (k141_125_7 and k141_79_11 and k141_79_8) or (k141_79_10 and k141_79_11 and k141_79_9) | -

Genes: k141_128_10, k141_128_11, k141_89_13, k141_89_14, k141_245_149, k141_284_11, k141_284_12, k141_89_12, k141_305_107, k141_89_16, k141_196_28, k141_126_1, k141_125_7, k141_79_11, k141_79_8, k141_79_10, k141_79_9

Subsystem: Membrane bioenergetics